# Fatty acid metabolism - Acetobacter pasteurianus 386B
KEGG pathway apk01212
Organism: Acetobacter pasteurianus 386B (Prokaryotes > Bacteria > Alphaproteobacteria > Acetobacter)
The steps and any description are KEGG's general ones. This genome's genes are matched to them by orthology.
Class: Pathway map

Fatty acid biosynthesis, elongation (module M00083, complete in this genome)
(1) Acetyl-[acyl-carrier protein] + Malonyl-[acyl-carrier protein] => Acetoacetyl-[acp]. Acetyl-[acyl-carrier protein] + Malonyl-[acyl-carrier protein] <=> Acetoacetyl-[acp] + CO2 + Acyl-carrier protein (R04355, EC 2.3.1.179). Catalysed by 3-oxoacyl-[acyl-carrier-protein] synthase II: fabF (APA386B_2693).
(2) Acetoacetyl-[acp] => (3R)-3-Hydroxybutanoyl-[acyl-carrier protein]. (3R)-3-Hydroxybutanoyl-[acyl-carrier protein] + NADP+ <=> Acetoacetyl-[acp] + NADPH + H+ (R04533, EC 1.1.1.100). Catalysed by 3-oxoacyl-[acyl-carrier protein] reductase: fabG (APA386B_1063), fabG (APA386B_1815), fabG (APA386B_2069), fabG (APA386B_2695).
(3) (3R)-3-Hydroxybutanoyl-[acyl-carrier protein] => But-2-enoyl-[acyl-carrier protein]. (3R)-3-Hydroxybutanoyl-[acyl-carrier protein] <=> But-2-enoyl-[acyl-carrier protein] + H2O (R04428, EC 4.2.1.59). Catalysed by 3-hydroxyacyl-[acyl-carrier-protein] dehydratase: fabZ (APA386B_2160).
(4) But-2-enoyl-[acyl-carrier protein] => Butyryl-[acp]. Butyryl-[acp] + NAD+ <=> But-2-enoyl-[acyl-carrier protein] + NADH + H+ (R04429, EC 1.3.1.9). Catalysed by enoyl-[acyl-carrier protein] reductase I: fabI (APA386B_2672). Alternatively: Butyryl-[acp] + NADP+ <=> But-2-enoyl-[acyl-carrier protein] + NADPH + H+ (R04430, EC 1.3.1.10). Catalysed by enoyl-[acyl-carrier protein] reductase I: fabI.
(5) Butyryl-[acp] + Malonyl-[acyl-carrier protein] => 3-Oxohexanoyl-[acp]. Butyryl-[acp] + Malonyl-[acyl-carrier protein] <=> 3-Oxohexanoyl-[acp] + CO2 + Acyl-carrier protein (R04952, EC 2.3.1.179). Catalysed by 3-oxoacyl-[acyl-carrier-protein] synthase II: fabF.
(6) 3-Oxohexanoyl-[acp] => (3R)-3-Hydroxyhexanoyl-[acyl-carrier protein]. (3R)-3-Hydroxyhexanoyl-[acyl-carrier protein] + NADP+ <=> 3-Oxohexanoyl-[acp] + NADPH + H+ (R04953, EC 1.1.1.100). Catalysed by 3-oxoacyl-[acyl-carrier protein] reductase: fabG.
(7) (3R)-3-Hydroxyhexanoyl-[acyl-carrier protein] => trans-Hex-2-enoyl-[acp]. (3R)-3-Hydroxyhexanoyl-[acyl-carrier protein] <=> trans-Hex-2-enoyl-[acp] + H2O (R04954, EC 4.2.1.59). Catalysed by 3-hydroxyacyl-[acyl-carrier-protein] dehydratase: fabZ.
(8) trans-Hex-2-enoyl-[acp] => Hexanoyl-[acp]. Hexanoyl-[acp] + NAD+ <=> trans-Hex-2-enoyl-[acp] + NADH + H+ (R04955, EC 1.3.1.9). Catalysed by enoyl-[acyl-carrier protein] reductase I: fabI. Alternatively: Hexanoyl-[acp] + NADP+ <=> trans-Hex-2-enoyl-[acp] + NADPH + H+ (R04956, EC 1.3.1.10). Catalysed by enoyl-[acyl-carrier protein] reductase I: fabI.
(9) Hexanoyl-[acp] + Malonyl-[acyl-carrier protein] => 3-Oxooctanoyl-[acp]. Hexanoyl-[acp] + Malonyl-[acyl-carrier protein] <=> 3-Oxooctanoyl-[acp] + CO2 + Acyl-carrier protein (R04957, EC 2.3.1.179). Catalysed by 3-oxoacyl-[acyl-carrier-protein] synthase II: fabF.
(10) 3-Oxooctanoyl-[acp] => (3R)-3-Hydroxyoctanoyl-[acyl-carrier protein]. (3R)-3-Hydroxyoctanoyl-[acyl-carrier protein] + NADP+ <=> 3-Oxooctanoyl-[acp] + NADPH + H+ (R04536, EC 1.1.1.100). Catalysed by 3-oxoacyl-[acyl-carrier protein] reductase: fabG.
(11) (3R)-3-Hydroxyoctanoyl-[acyl-carrier protein] => trans-Oct-2-enoyl-[acp]. (3R)-3-Hydroxyoctanoyl-[acyl-carrier protein] <=> trans-Oct-2-enoyl-[acp] + H2O (R04537, EC 4.2.1.59). Catalysed by 3-hydroxyacyl-[acyl-carrier-protein] dehydratase: fabZ.
(12) trans-Oct-2-enoyl-[acp] => Octanoyl-[acp]. Octanoyl-[acp] + NAD+ <=> trans-Oct-2-enoyl-[acp] + NADH + H+ (R04958, EC 1.3.1.9). Catalysed by enoyl-[acyl-carrier protein] reductase I: fabI. Alternatively: Octanoyl-[acp] + NADP+ <=> trans-Oct-2-enoyl-[acp] + NADPH + H+ (R04959, EC 1.3.1.10). Catalysed by enoyl-[acyl-carrier protein] reductase I: fabI.
(13) Octanoyl-[acp] + Malonyl-[acyl-carrier protein] => 3-Oxodecanoyl-[acp]. Octanoyl-[acp] + Malonyl-[acyl-carrier protein] <=> 3-Oxodecanoyl-[acp] + CO2 + Acyl-carrier protein (R04960, EC 2.3.1.179). Catalysed by 3-oxoacyl-[acyl-carrier-protein] synthase II: fabF.
(14) 3-Oxodecanoyl-[acp] => (3R)-3-Hydroxydecanoyl-[acyl-carrier protein]. (3R)-3-Hydroxydecanoyl-[acyl-carrier protein] + NADP+ <=> 3-Oxodecanoyl-[acp] + NADPH (R04534, EC 1.1.1.100). Catalysed by 3-oxoacyl-[acyl-carrier protein] reductase: fabG.
(15) (3R)-3-Hydroxydecanoyl-[acyl-carrier protein] => trans-Dec-2-enoyl-[acp]. (3R)-3-Hydroxydecanoyl-[acyl-carrier protein] <=> trans-Dec-2-enoyl-[acp] + H2O (R04535, EC 4.2.1.59). Catalysed by 3-hydroxyacyl-[acyl-carrier-protein] dehydratase: fabZ.
(16) trans-Dec-2-enoyl-[acp] => Decanoyl-[acp]. Decanoyl-[acp] + NAD+ <=> trans-Dec-2-enoyl-[acp] + NADH + H+ (R04961, EC 1.3.1.9). Catalysed by enoyl-[acyl-carrier protein] reductase I: fabI. Alternatively: Decanoyl-[acp] + NADP+ <=> trans-Dec-2-enoyl-[acp] + NADPH + H+ (R04962, EC 1.3.1.10). Catalysed by enoyl-[acyl-carrier protein] reductase I: fabI.
(17) Decanoyl-[acp] + Malonyl-[acyl-carrier protein] => 3-Oxododecanoyl-[acp]. Decanoyl-[acp] + Malonyl-[acyl-carrier protein] <=> 3-Oxododecanoyl-[acp] + CO2 + Acyl-carrier protein (R04963, EC 2.3.1.179). Catalysed by 3-oxoacyl-[acyl-carrier-protein] synthase II: fabF.
(18) 3-Oxododecanoyl-[acp] => (3R)-3-Hydroxydodecanoyl-[acyl-carrier protein]. (3R)-3-Hydroxydodecanoyl-[acyl-carrier protein] + NADP+ <=> 3-Oxododecanoyl-[acp] + NADPH + H+ (R04964, EC 1.1.1.100). Catalysed by 3-oxoacyl-[acyl-carrier protein] reductase: fabG.
(19) (3R)-3-Hydroxydodecanoyl-[acyl-carrier protein] => trans-Dodec-2-enoyl-[acp]. (3R)-3-Hydroxydodecanoyl-[acyl-carrier protein] <=> trans-Dodec-2-enoyl-[acp] + H2O (R04965, EC 4.2.1.59). Catalysed by 3-hydroxyacyl-[acyl-carrier-protein] dehydratase: fabZ.
(20) trans-Dodec-2-enoyl-[acp] => Dodecanoyl-[acyl-carrier protein]. Dodecanoyl-[acyl-carrier protein] + NAD+ <=> trans-Dodec-2-enoyl-[acp] + NADH + H+ (R04724, EC 1.3.1.9). Catalysed by enoyl-[acyl-carrier protein] reductase I: fabI. Alternatively: Dodecanoyl-[acyl-carrier protein] + NADP+ <=> trans-Dodec-2-enoyl-[acp] + NADPH + H+ (R04725, EC 1.3.1.10). Catalysed by enoyl-[acyl-carrier protein] reductase I: fabI.
(21) Dodecanoyl-[acyl-carrier protein] + Malonyl-[acyl-carrier protein] => 3-Oxotetradecanoyl-[acp]. Dodecanoyl-[acyl-carrier protein] + Malonyl-[acyl-carrier protein] <=> 3-Oxotetradecanoyl-[acp] + CO2 + Acyl-carrier protein (R04726, EC 2.3.1.179). Catalysed by 3-oxoacyl-[acyl-carrier-protein] synthase II: fabF.
(22) 3-Oxotetradecanoyl-[acp] => (3R)-3-Hydroxytetradecanoyl-[acyl-carrier protein]. (3R)-3-Hydroxytetradecanoyl-[acyl-carrier protein] + NADP+ <=> 3-Oxotetradecanoyl-[acp] + NADPH + H+ (R04566, EC 1.1.1.100). Catalysed by 3-oxoacyl-[acyl-carrier protein] reductase: fabG.
(23) (3R)-3-Hydroxytetradecanoyl-[acyl-carrier protein] => trans-Tetradec-2-enoyl-[acp]. (3R)-3-Hydroxytetradecanoyl-[acyl-carrier protein] <=> trans-Tetradec-2-enoyl-[acp] + H2O (R04568, EC 4.2.1.59). Catalysed by 3-hydroxyacyl-[acyl-carrier-protein] dehydratase: fabZ.
(24) trans-Tetradec-2-enoyl-[acp] => Tetradecanoyl-[acp]. Tetradecanoyl-[acp] + NAD+ <=> trans-Tetradec-2-enoyl-[acp] + NADH + H+ (R04966, EC 1.3.1.9). Catalysed by enoyl-[acyl-carrier protein] reductase I: fabI. Alternatively: Tetradecanoyl-[acp] + NADP+ <=> trans-Tetradec-2-enoyl-[acp] + NADPH + H+ (R04967, EC 1.3.1.10). Catalysed by enoyl-[acyl-carrier protein] reductase I: fabI.
(25) Tetradecanoyl-[acp] + Malonyl-[acyl-carrier protein] => 3-Oxohexadecanoyl-[acp]. Tetradecanoyl-[acp] + Malonyl-[acyl-carrier protein] <=> 3-Oxohexadecanoyl-[acp] + CO2 + Acyl-carrier protein (R04968, EC 2.3.1.179). Catalysed by 3-oxoacyl-[acyl-carrier-protein] synthase II: fabF.
(26) 3-Oxohexadecanoyl-[acp] => (3R)-3-Hydroxypalmitoyl-[acyl-carrier protein]. (3R)-3-Hydroxypalmitoyl-[acyl-carrier protein] + NADP+ <=> 3-Oxohexadecanoyl-[acp] + NADPH + H+ (R04543, EC 1.1.1.100). Catalysed by 3-oxoacyl-[acyl-carrier protein] reductase: fabG.
(27) (3R)-3-Hydroxypalmitoyl-[acyl-carrier protein] => trans-Hexadec-2-enoyl-[acp]. (3R)-3-Hydroxypalmitoyl-[acyl-carrier protein] <=> trans-Hexadec-2-enoyl-[acp] + H2O (R04544, EC 4.2.1.59). Catalysed by 3-hydroxyacyl-[acyl-carrier-protein] dehydratase: fabZ.
(28) trans-Hexadec-2-enoyl-[acp] => Hexadecanoyl-[acp]. Hexadecanoyl-[acp] + NAD+ <=> trans-Hexadec-2-enoyl-[acp] + NADH + H+ (R04969, EC 1.3.1.9). Catalysed by enoyl-[acyl-carrier protein] reductase I: fabI. Alternatively: Hexadecanoyl-[acp] + NADP+ <=> trans-Hexadec-2-enoyl-[acp] + NADPH + H+ (R04970, EC 1.3.1.10). Catalysed by enoyl-[acyl-carrier protein] reductase I: fabI.

Fatty acid biosynthesis, initiation (module M00082, complete in this genome)
(1) Acetyl-CoA => Malonyl-CoA. ATP + Acetyl-CoA + HCO3- <=> ADP + Orthophosphate + Malonyl-CoA (R00742, EC 6.4.1.2). Catalysed by acetyl-CoA carboxylase, biotin carboxylase subunit: accC (APA386B_1332), accC (APA386B_940); acetyl-CoA carboxylase carboxyl transferase subunit alpha: accA (APA386B_2295); acetyl-CoA carboxylase carboxyl transferase subunit beta: accD (APA386B_1414); acetyl-CoA carboxylase biotin carboxyl carrier protein: accB (APA386B_1331), accB (APA386B_939), APA386B_941.
(2) Malonyl-CoA => Malonyl-[acyl-carrier protein]. Malonyl-CoA + Acyl-carrier protein <=> CoA + Malonyl-[acyl-carrier protein] (R01626, EC 2.3.1.39). Catalysed by [acyl-carrier-protein] S-malonyltransferase: fabD (APA386B_2696).
(3) From the substrate of step 1: Acetyl-CoA => Acetyl-[acyl-carrier protein]. Reaction R01624. No gene is listed for this step.
(4) Acetyl-[acyl-carrier protein] + Malonyl-[acyl-carrier protein] => Acetoacetyl-[acp]. Reaction R04355 (fabF), as in step 1 of module M00083.
Alternative to steps 3-4: Acetyl-CoA + Malonyl-[acyl-carrier protein] => Acetoacetyl-[acp]. Acetyl-CoA + Malonyl-[acyl-carrier protein] <=> Acetoacetyl-[acp] + CoA + CO2 (R10707, EC 2.3.1.180). Catalysed by 3-oxoacyl-[acyl-carrier-protein] synthase III: fabH (APA386B_628).

Further reactions
Hexadecanoyl-[acp] => 3-Oxostearoyl-[acp]. Hexadecanoyl-[acp] + Malonyl-[acyl-carrier protein] <=> 3-Oxostearoyl-[acp] + Acyl-carrier protein + CO2 (R07762, EC 2.3.1.179). Catalysed by 3-oxoacyl-[acyl-carrier-protein] synthase II: fabF.
3-Oxostearoyl-[acp] => (3R)-3-Hydroxyoctadecanoyl-[acyl-carrier protein]. 3-Oxostearoyl-[acp] + NADPH + H+ <=> (3R)-3-Hydroxyoctadecanoyl-[acyl-carrier protein] + NADP+ (R07763, EC 1.1.1.100). Catalysed by 3-oxoacyl-[acyl-carrier protein] reductase: fabG.
(3R)-3-Hydroxyoctadecanoyl-[acyl-carrier protein] => (2E)-Octadecenoyl-[acp]. (3R)-3-Hydroxyoctadecanoyl-[acyl-carrier protein] <=> (2E)-Octadecenoyl-[acp] + H2O (R07764, EC 2.3.1.-, 4.2.1.-). Catalysed by 3-hydroxyacyl-[acyl-carrier-protein] dehydratase: fabZ.
(2E)-Octadecenoyl-[acp] => Octadecanoyl-[acyl-carrier protein]. (2E)-Octadecenoyl-[acp] + NADH + H+ <=> Octadecanoyl-[acyl-carrier protein] + NAD+ (R07765, EC 1.3.1.9). Catalysed by enoyl-[acyl-carrier protein] reductase I: fabI.

Modules complete in this genome
Fatty acid biosynthesis, initiation (M00082)
Fatty acid biosynthesis, elongation (M00083)
